Glycerophospholipid metabolism in Salmonella enterica subsp enterica serovar Enteritidis str 77 0424 (part 2 of 2)
Subsystem of AGORA2 Salmonella enterica subsp enterica serovar Enteritidis str 77 0424, a genome-scale metabolic model of Salmonella enterica subsp enterica serovar Enteritidis str 77 0424, version 2.01. It holds 189 reactions and 26 genes.

99. anteisoheptadecanoyl-Phosphatidylglycerophosphate phosphohydrolase (PGPPAI17), EC 3.1.3.27
   Water + Phosphatidylglycerophosphate (14-methyl-hexadecanoyl, anteiso-C17) => Phosphatidylglycerol (14-methyl-hexadecanoyl, anteiso-C17) + hydrogenphosphate  (cytosol)
   Genes: SEEE0424_RS35675 or SEEE0424_RS30880

100. anteisoheptadecanoyl-CDPdiacylglycerol-serine O-phosphatidyltransferase (PSSAAI17), EC 2.7.8.8
   CDP-1,2-dianteisoheptadecanoylglycerol (14-methyl-hexadecanoyl, anteiso-C17) + L-serine => CMP + proton + Phosphatidylserine (14-methyl-hexadecanoyl, anteiso-C17)  (cytosol)
   Genes: SEEE0424_RS36425

101. anteisoheptadecanoyl-phosphatidylserine decarboxylase (PSDAI17), EC 4.1.1.65
   proton + Phosphatidylserine (14-methyl-hexadecanoyl, anteiso-C17) => Carbon dioxide + Phosphatidylethanolamine (14-methyl-hexadecanoyl, anteiso-C17)  (cytosol)
   Genes: SEEE0424_RS39885

102. isotetradecanoyl-glycerol-3-phosphate O-acyltransferase (G3PATI14), EC 2.3.1.15
   Glycerol 3-phosphate + proton + fa1coa,Iso-C14:0 CoA Isotetradecanoyl-CoA => 1-isotetradecanoyl-sn-glycerol 3-phosphate (12-methyl-tridecanoyl, iso-C14) + Coenzyme A  (cytosol)
   Genes: SEEE0424_RS39355 or (SEEE0424_RS40205 and SEEE0424_RS44830)

103. isotetradecanoyl-1-acylglycerol-3-phosphate O-acyltransferase (ACOAAGPATI14), EC 2.3.1.51
   1-isotetradecanoyl-sn-glycerol 3-phosphate (12-methyl-tridecanoyl, iso-C14) + fa1coa,Iso-C14:0 CoA Isotetradecanoyl-CoA => Coenzyme A + proton + 1,2-diisotetradecanoyl-sn-glycerol 3-phosphate (12-methyl-tridecanoyl, iso-C14)  (cytosol)
   Genes: SEEE0424_RS44665

104. isotetradecanoyl-phosphatidate cytidylyltransferase (DASYNI14), EC 2.7.7.41
   CTP + proton + 1,2-diisotetradecanoyl-sn-glycerol 3-phosphate (12-methyl-tridecanoyl, iso-C14) => CDP-1,2-diisotetradecanoylglycerol (12-methyl-tridecanoyl, iso-C14) + Diphosphate  (cytosol)
   Genes: SEEE0424_RS29215

105. isotetradecanoyl-CDPdiacylglycerolsn-glycerol-3-phosphate 3-phosphatidyltransferase (PGSAI14), EC 2.7.8.5
   CDP-1,2-diisotetradecanoylglycerol (12-methyl-tridecanoyl, iso-C14) + Glycerol 3-phosphate => CMP + proton + Phosphatidylglycerophosphate (12-methyltridecanoyl, iso-C14)  (cytosol)
   Genes: SEEE0424_RS42515

106. isotetradecanoyl-Phosphatidylglycerophosphate phosphohydrolase (PGPPI14), EC 3.1.3.27
   Water + Phosphatidylglycerophosphate (12-methyltridecanoyl, iso-C14) => Phosphatidylglycerol (12-methyltridecanoyl, iso-C14) + hydrogenphosphate  (cytosol)
   Genes: SEEE0424_RS35675 or SEEE0424_RS30880

107. isotetradecanoyl-CDPdiacylglycerol-serine O-phosphatidyltransferase (PSSAI14), EC 2.7.8.8
   CDP-1,2-diisotetradecanoylglycerol (12-methyl-tridecanoyl, iso-C14) + L-serine => CMP + proton + Phosphatidylserine (12-methyl-tridecanoyl, iso-C14)  (cytosol)
   Genes: SEEE0424_RS36425

108. isotetradecanoyl-phosphatidylserine decarboxylase (PSDI14), EC 4.1.1.65
   proton + Phosphatidylserine (12-methyl-tridecanoyl, iso-C14) => Carbon dioxide + Phosphatidylethanolamine (12-methyl-tridecanoyl, iso-C14)  (cytosol)
   Genes: SEEE0424_RS39885

109. isopentadecanoyl-glycerol-3-phosphate O-acyltransferase (G3PATI15), EC 2.3.1.15
   Glycerol 3-phosphate + proton + fa3coa,Iso-C15:0 CoA Isopentadecanoyl-CoA => 1-isopentadecanoyl-sn-glycerol 3-phosphate (13-methyl-tetradecanoyl, iso-C15) + Coenzyme A  (cytosol)
   Genes: SEEE0424_RS39355 or (SEEE0424_RS40205 and SEEE0424_RS44830)

110. isopentadecanoyl-1-acylglycerol-3-phosphate O-acyltransferase (ACOAAGPATI15), EC 2.3.1.51
   1-isopentadecanoyl-sn-glycerol 3-phosphate (13-methyl-tetradecanoyl, iso-C15) + fa3coa,Iso-C15:0 CoA Isopentadecanoyl-CoA => Coenzyme A + proton + 1,2-diisopentadecanoyl-sn-glycerol 3-phosphate (13-methyl-tetradecanoyl, iso-C15)  (cytosol)
   Genes: SEEE0424_RS44665

111. isopentadecanoyl-phosphatidate cytidylyltransferase (DASYNI15), EC 2.7.7.41
   CTP + proton + 1,2-diisopentadecanoyl-sn-glycerol 3-phosphate (13-methyl-tetradecanoyl, iso-C15) => CDP-1,2-diisopentadecanoylglycerol (13-methyl-tetradecanoyl, iso-C15) + Diphosphate  (cytosol)
   Genes: SEEE0424_RS29215

112. isopentadecanoyl-CDPdiacylglycerolsn-glycerol-3-phosphate 3-phosphatidyltransferase (PGSAI15), EC 2.7.8.5
   CDP-1,2-diisopentadecanoylglycerol (13-methyl-tetradecanoyl, iso-C15) + Glycerol 3-phosphate => CMP + proton + Phosphatidylglycerophosphate (13-methyltetradecanoyl, iso-C15)  (cytosol)
   Genes: SEEE0424_RS42515

113. isopentadecanoyl-Phosphatidylglycerophosphate phosphohydrolase (PGPPI15), EC 3.1.3.27
   Water + Phosphatidylglycerophosphate (13-methyltetradecanoyl, iso-C15) => Phosphatidylglycerol (13-methyltetradecanoyl, iso-C15) + hydrogenphosphate  (cytosol)
   Genes: SEEE0424_RS35675 or SEEE0424_RS30880

114. isopentadecanoyl-CDPdiacylglycerol-serine O-phosphatidyltransferase (PSSAI15), EC 2.7.8.8
   CDP-1,2-diisopentadecanoylglycerol (13-methyl-tetradecanoyl, iso-C15) + L-serine => CMP + proton + Phosphatidylserine (13-methyl-tetradecanoyl, iso-C15)  (cytosol)
   Genes: SEEE0424_RS36425

115. isopentadecanoyl-phosphatidylserine decarboxylase (PSDI15), EC 4.1.1.65
   proton + Phosphatidylserine (13-methyl-tetradecanoyl, iso-C15) => Carbon dioxide + Phosphatidylethanolamine (13-methyl-tetradecanoyl, iso-C15)  (cytosol)
   Genes: SEEE0424_RS39885

116. isohexadecanoyl-glycerol-3-phosphate O-acyltransferase (G3PATI16), EC 2.3.1.15
   Glycerol 3-phosphate + proton + fa6coa,Iso-C16:0 CoA Isohexadecanoyl-CoA => 1-isohexadecanoyl-sn-glycerol 3-phosphate (14-methyl-pentadecanoyl, iso-C16) + Coenzyme A  (cytosol)
   Genes: SEEE0424_RS39355 or (SEEE0424_RS40205 and SEEE0424_RS44830)

117. isohexadecanoyl-1-acylglycerol-3-phosphate O-acyltransferase (ACOAAGPATI16), EC 2.3.1.51
   1-isohexadecanoyl-sn-glycerol 3-phosphate (14-methyl-pentadecanoyl, iso-C16) + fa6coa,Iso-C16:0 CoA Isohexadecanoyl-CoA => Coenzyme A + proton + 1,2-diisohexadecanoyl-sn-glycerol 3-phosphate (14-methyl-pentadecanoyl, iso-C16)  (cytosol)
   Genes: SEEE0424_RS44665

118. isohexadecanoyl-phosphatidate cytidylyltransferase (DASYNI16), EC 2.7.7.41
   CTP + proton + 1,2-diisohexadecanoyl-sn-glycerol 3-phosphate (14-methyl-pentadecanoyl, iso-C16) => CDP-1,2-diisohexadecanoylglycerol (14-methyl-pentadecanoyl, iso-C16) + Diphosphate  (cytosol)
   Genes: SEEE0424_RS29215

119. isohexadecanoyl-CDPdiacylglycerolsn-glycerol-3-phosphate 3-phosphatidyltransferase (PGSAI16), EC 2.7.8.5
   CDP-1,2-diisohexadecanoylglycerol (14-methyl-pentadecanoyl, iso-C16) + Glycerol 3-phosphate => CMP + proton + Phosphatidylglycerophosphate (14-methylpentadecanoyl, iso-C16)  (cytosol)
   Genes: SEEE0424_RS42515

120. isohexadecanoyl-Phosphatidylglycerophosphate phosphohydrolase (PGPPI16), EC 3.1.3.27
   Water + Phosphatidylglycerophosphate (14-methylpentadecanoyl, iso-C16) => Phosphatidylglycerol (14-methylpentadecanoyl, iso-C16) + hydrogenphosphate  (cytosol)
   Genes: SEEE0424_RS35675 or SEEE0424_RS30880

121. isohexadecanoyl-CDPdiacylglycerol-serine O-phosphatidyltransferase (PSSAI16), EC 2.7.8.8
   CDP-1,2-diisohexadecanoylglycerol (14-methyl-pentadecanoyl, iso-C16) + L-serine => CMP + proton + Phosphatidylserine (14-methyl-pentadecanoyl, iso-C16)  (cytosol)
   Genes: SEEE0424_RS36425

122. isohexadecanoyl-phosphatidylserine decarboxylase (PSDI16), EC 4.1.1.65
   proton + Phosphatidylserine (14-methyl-pentadecanoyl, iso-C16) => Carbon dioxide + Phosphatidylethanolamine (14-methyl-pentadecanoyl, iso-C16)  (cytosol)
   Genes: SEEE0424_RS39885

123. isoheptadecanoyl-glycerol-3-phosphate O-acyltransferase (G3PATI17), EC 2.3.1.15
   Glycerol 3-phosphate + fa11coa, Iso-C17:0 CoA Isoheptadecanoyl-CoA => 1-isoheptadecanoyl-sn-glycerol 3-phosphate (15-methyl-hexadecanoyl, iso-C17) + Coenzyme A  (cytosol)
   Genes: SEEE0424_RS39355 or (SEEE0424_RS44830 and SEEE0424_RS40205)

124. isoheptadecanoyl-1-acylglycerol-3-phosphate O-acyltransferase (ACOAAGPATI17), EC 2.3.1.51
   1-isoheptadecanoyl-sn-glycerol 3-phosphate (15-methyl-hexadecanoyl, iso-C17) + fa11coa, Iso-C17:0 CoA Isoheptadecanoyl-CoA => Coenzyme A + 1,2-diisoheptadecanoyl-sn-glycerol 3-phosphate (15-methyl-hexadecanoyl, iso-C17)  (cytosol)
   Genes: SEEE0424_RS44665

125. isoheptadecanoyl-phosphatidate cytidylyltransferase (DASYNI17), EC 2.7.7.41
   CTP + proton + 1,2-diisoheptadecanoyl-sn-glycerol 3-phosphate (15-methyl-hexadecanoyl, iso-C17) => CDP-1,2-diisoheptadecanoylglycerol (15-methyl-hexadecanoyl, iso-C17) + Diphosphate  (cytosol)
   Genes: SEEE0424_RS29215

126. isoheptadecanoyl-CDPdiacylglycerolsn-glycerol-3-phosphate 3-phosphatidyltransferase (PGSAI17), EC 2.7.8.5
   CDP-1,2-diisoheptadecanoylglycerol (15-methyl-hexadecanoyl, iso-C17) + Glycerol 3-phosphate => CMP + proton + Phosphatidylglycerophosphate (15-methyl-hexadecanoyl, iso-C17)  (cytosol)
   Genes: SEEE0424_RS42515

127. isoheptadecanoyl-Phosphatidylglycerophosphate phosphohydrolase (PGPPI17), EC 3.1.3.27
   Water + Phosphatidylglycerophosphate (15-methyl-hexadecanoyl, iso-C17) => Phosphatidylglycerol (15-methyl-hexadecanoyl, iso-C17) + hydrogenphosphate  (cytosol)
   Genes: SEEE0424_RS35675 or SEEE0424_RS30880

128. isoheptadecanoyl-CDPdiacylglycerol-serine O-phosphatidyltransferase (PSSAI17), EC 2.7.8.8
   CDP-1,2-diisoheptadecanoylglycerol (15-methyl-hexadecanoyl, iso-C17) + L-serine => CMP + proton + Phosphatidylserine (15-methyl-hexadecanoyl, iso-C17)  (cytosol)
   Genes: SEEE0424_RS36425

129. isoheptadecanoyl-phosphatidylserine decarboxylase (PSDI17), EC 4.1.1.65
   proton + Phosphatidylserine (15-methyl-hexadecanoyl, iso-C17) => Carbon dioxide + Phosphatidylethanolamine (15-methyl-hexadecanoyl, iso-C17)  (cytosol)
   Genes: SEEE0424_RS39885

130. Glycerol-3-Phosphate Dehydrogenase (NAD) (G3PD1), EC 1.1.1.94
   Glycerol 3-phosphate + Nicotinamide adenine dinucleotide <=> Dihydroxyacetone phosphate + proton + Nicotinamide adenine dinucleotide - reduced  (cytosol)
   Genes: SEEE0424_RS27220

131. glycerol-3-phosphate dehydrogenase (NADP) (G3PD2), EC 1.1.1.94
   Glycerol 3-phosphate + Nicotinamide adenine dinucleotide phosphate => Dihydroxyacetone phosphate + proton + Nicotinamide adenine dinucleotide phosphate - reduced  (cytosol)
   Genes: SEEE0424_RS27220

132. glycerol-3-phosphate dehydrogenase (ubiquinone-8) (G3PD5), EC 1.1.99.5
   Glycerol 3-phosphate + Ubiquinone-8 => Dihydroxyacetone phosphate + Ubiquinol-8  (cytosol)
   Genes: SEEE0424_RS33740 or (SEEE0424_RS30500 and SEEE0424_RS30505)

133. glycerol-3-phosphate dehydrogenase (menaquinone-8) (G3PD6), EC 1.1.99.5
   Glycerol 3-phosphate + Menaquinone 8 => Dihydroxyacetone phosphate + Menaquinol 8  (cytosol)
   Genes: SEEE0424_RS33740 or (SEEE0424_RS30505 and SEEE0424_RS30500)

134. glycerol-3-phosphate dehydrogenase (demethylmenaquinone-8) (G3PD7), EC 1.1.99.5
   2-Demethylmenaquinone 8 + Glycerol 3-phosphate => 2-Demethylmenaquinol 8 + Dihydroxyacetone phosphate  (cytosol)
   Genes: SEEE0424_RS33740 or (SEEE0424_RS30500 and SEEE0424_RS30505)

135. glycerol 3 phosphate dehydrogenase FAD irreversible (G3PD8i)
   Flavin adenine dinucleotide oxidized + Glycerol 3-phosphate => Dihydroxyacetone phosphate + Flavin adenine dinucleotide reduced  (cytosol)
   Genes: SEEE0424_RS30500 or SEEE0424_RS33740 or SEEE0424_RS30505

136. Phosphatidylserine syntase (n-C14:0) (PSSA140), EC 2.7.8.8
   CDP-1,2-ditetradecanoylglycerol + L-serine => CMP + proton + phosphatidylserine (ditetradecanoyl, n-C14:0)  (cytosol)
   Genes: SEEE0424_RS36425

137. Phosphatidylserine decarboxylase (n-C14:0) (PSD140), EC 4.1.1.65
   proton + phosphatidylserine (ditetradecanoyl, n-C14:0) => Carbon dioxide + phosphatidylethanolamine (ditetradecanoyl, n-C14:0)  (cytosol)
   Genes: SEEE0424_RS39885

138. 6-carboxyhexanoate-CoA ligase (CHCOAL), EC 6.2.1.14
   ATP + Coenzyme A + Pimelate => AMP + Pimeloyl-CoA + Diphosphate  (cytosol)

139. diacylglycerol kinase (n-C12:0) (DAGK120), EC 2.7.1.107
   1,2-Diacyl-sn-glycerol (didodecanoyl, n-C12:0) + ATP => ADP + proton + 1,2-didodecanoyl-sn-glycerol 3-phosphate  (cytosol)
   Genes: SEEE0424_RS39360

140. diacylglycerol kinase (n-C14:0) (DAGK140), EC 2.7.1.107
   1,2-Diacyl-sn-glycerol (ditetradecanoyl, n-C14:0) + ATP => ADP + proton + 1,2-ditetradecanoyl-sn-glycerol 3-phosphate  (cytosol)
   Genes: SEEE0424_RS39360

141. diacylglycerol kinase (n-C14:1) (DAGK141), EC 2.7.1.107
   1,2-Diacyl-sn-glycerol (ditetradec-7-enoyl, n-C14:1) + ATP => ADP + proton + 1,2-ditetradec-7-enoyl-sn-glycerol 3-phosphate  (cytosol)
   Genes: SEEE0424_RS39360

142. diacylglycerol kinase (n-C16:0) (DAGK160), EC 2.7.1.107
   1,2-Diacyl-sn-glycerol (dihexadecanoyl, n-C16:0) + ATP => ADP + proton + 1,2-dihexadecanoyl-sn-glycerol 3-phosphate  (cytosol)
   Genes: SEEE0424_RS39360

143. diacylglycerol kinase (n-C16:1) (DAGK161), EC 2.7.1.107
   1,2-Diacyl-sn-glycerol (dihexadec-9-enoyl, n-C16:1) + ATP => ADP + proton + 1,2-dihexadec-9-enoyl-sn-glycerol 3-phosphate  (cytosol)
   Genes: SEEE0424_RS39360

144. diacylglycerol kinase (n-C18:0) (DAGK180), EC 2.7.1.107
   1,2-Diacyl-sn-glycerol (dioctadecanoyl, n-C18:0) + ATP => ADP + proton + 1,2-dioctadecanoyl-sn-glycerol 3-phosphate  (cytosol)
   Genes: SEEE0424_RS39360

145. diacylglycerol kinase (n-C18:1) (DAGK181), EC 2.7.1.107
   1,2-Diacyl-sn-glycerol (dioctadec-11-enoyl, n-C18:1) + ATP => ADP + proton + 1,2-dioctadec-11-enoyl-sn-glycerol 3-phosphate  (cytosol)
   Genes: SEEE0424_RS39360

146. Glycerophosphodiester Phosphodiesterase (Glycerophosphocholine) (GPDDA1), EC 3.1.4.2, 3.1.4.46
   sn-Glycero-3-phosphocholine + Water => Choline + Glycerol 3-phosphate + proton  (cytosol)
   Genes: SEEE0424_RS33610 or SEEE0424_RS30515

147. anteisoheptadecanoyl-Diacylglycerol kinase (IAHDGK), EC 2.7.1.107
   1,2-Dianteisoheptadecanoyl-sn-glycerol + ATP => ADP + proton + 1,2-dianteisoheptadecanoyl-sn-glycerol 3-phosphate (14-methyl-hexadecanoyl, anteiso-C17)  (cytosol)
   Genes: SEEE0424_RS39360

148. anteisopentadecanoyl-Diacylglycerol kinase (IAPDGK), EC 2.7.1.107
   1,2-Dianteisopentadecanoyl-sn-glycerol + ATP => ADP + proton + 1,2-dianteisopentadecanoyl-sn-glycerol 3-phosphate (12-methyl-tetradecanoyl, anteiso-C15)  (cytosol)
   Genes: SEEE0424_RS39360

149. isoheptadecanoyl-Diacylglycerol kinase (IHDGK), EC 2.7.1.107
   1,2-Diisoheptadecanoyl-sn-glycerol + ATP => ADP + proton + 1,2-diisoheptadecanoyl-sn-glycerol 3-phosphate (15-methyl-hexadecanoyl, iso-C17)  (cytosol)
   Genes: SEEE0424_RS39360

150. isohexadecanoyl-Diacylglycerol kinase (IHXDGK), EC 2.7.1.107
   1,2-Diisohexadecanoyl-sn-glycerol + ATP => ADP + proton + 1,2-diisohexadecanoyl-sn-glycerol 3-phosphate (14-methyl-pentadecanoyl, iso-C16)  (cytosol)
   Genes: SEEE0424_RS39360

151. isopentadecanoyl-Diacylglycerol kinase (IPDGK), EC 2.7.1.107
   1,2-Diisopentadecanoyl-sn-glycerol + ATP => ADP + proton + 1,2-diisopentadecanoyl-sn-glycerol 3-phosphate (13-methyl-tetradecanoyl, iso-C15)  (cytosol)
   Genes: SEEE0424_RS39360

152. isotetradecanoyl-Diacylglycerol kinase (ITDGK), EC 2.7.1.107
   1,2-Diisotetradecanoyl-sn-glycerol + ATP => ADP + proton + 1,2-diisotetradecanoyl-sn-glycerol 3-phosphate (12-methyl-tridecanoyl, iso-C14)  (cytosol)
   Genes: SEEE0424_RS39360

153. Lysophospholipase L1 (2-acylglycerophosphoethanolamine, n-C12:0) (LPLIPAL1E120), EC 3.1.1.5
   1-Acyl-sn-glycero-3-phosphoethanolamine (n-C12:0) + Water => laurate + sn-Glycero-3-phosphoethanolamine + proton  (cytosol)
   Genes: SEEE0424_RS24250

154. Glycerophosphodiester phosphodiesterase (Glycerophosphoethanolamine) (GPDDA2), EC 3.1.4.46
   sn-Glycero-3-phosphoethanolamine + Water => Ethanolamine + Glycerol 3-phosphate + proton  (cytosol)
   Genes: SEEE0424_RS33610 or SEEE0424_RS30515

155. Lysophospholipase L1 (2-acylglycerophosphoethanolamine, n-C14:0) (LPLIPAL1E140), EC 3.1.1.5
   1-Acyl-sn-glycero-3-phosphoethanolamine (n-C14:0) + Water => sn-Glycero-3-phosphoethanolamine + proton + tetradecanoate (n-C14:0)  (cytosol)
   Genes: SEEE0424_RS24250

156. Lysophospholipase L1 (2-acylglycerophosphoethanolamine, n-C14:1) (LPLIPAL1E141), EC 3.1.1.5
   1-Acyl-sn-glycero-3-phosphoethanolamine (n-C14:1) + Water => sn-Glycero-3-phosphoethanolamine + proton + tetradecenoate (n-C14:1)  (cytosol)
   Genes: SEEE0424_RS24250

157. Lysophospholipase L1 (2-acylglycerophosphoethanolamine, n-C16:0) (LPLIPAL1E160), EC 3.1.1.5
   1-Acyl-sn-glycero-3-phosphoethanolamine (n-C16:0) + Water => sn-Glycero-3-phosphoethanolamine + proton + Hexadecanoate (n-C16:0)  (cytosol)
   Genes: SEEE0424_RS24250

158. Lysophospholipase L1 (2-acylglycerophosphoethanolamine, n-C16:1) (LPLIPAL1E161), EC 3.1.1.5
   1-Acyl-sn-glycero-3-phosphoethanolamine (n-C16:1) + Water => sn-Glycero-3-phosphoethanolamine + proton + Hexadecenoate (n-C16:1)  (cytosol)
   Genes: SEEE0424_RS24250

159. Lysophospholipase L1 (2-acylglycerophosphoethanolamine, n-C18:0) (LPLIPAL1E180), EC 3.1.1.5
   1-Acyl-sn-glycero-3-phosphoethanolamine (n-C18:0) + Water => sn-Glycero-3-phosphoethanolamine + proton + octadecanoate (n-C18:0)  (cytosol)
   Genes: SEEE0424_RS24250

160. Lysophospholipase L1 (2-acylglycerophosphoethanolamine, n-C18:1) (LPLIPAL1E181), EC 3.1.1.5
   1-Acyl-sn-glycero-3-phosphoethanolamine (n-C18:1) + Water => sn-Glycero-3-phosphoethanolamine + proton + octadecenoate (n-C18:1)  (cytosol)
   Genes: SEEE0424_RS24250

161. Lysophospholipase L1 (2-acylglycerophosphoglycerol, n-C12:0) (LPLIPAL1G120), EC 3.1.1.5
   1-Acyl-sn-glycero-3-phosphoglycerol (n-C12:0) + Water => laurate + Glycerophosphoglycerol + proton  (cytosol)
   Genes: SEEE0424_RS24250

162. Glycerophosphodiester phosphodiesterase (Glycerophosphoglycerol) (GPDDA4), EC 3.1.4.46
   Glycerophosphoglycerol + Water => Glycerol 3-phosphate + Glycerol + proton  (cytosol)
   Genes: SEEE0424_RS33610 or SEEE0424_RS30515

163. Lysophospholipase L1 (2-acylglycerophosphoglycerol, n-C14:0) (LPLIPAL1G140), EC 3.1.1.5
   1-Acyl-sn-glycero-3-phosphoglycerol (n-C14:0) + Water => Glycerophosphoglycerol + proton + tetradecanoate (n-C14:0)  (cytosol)
   Genes: SEEE0424_RS24250

164. Lysophospholipase L1 (2-acylglycerophosphoglycerol, n-C14:1) (LPLIPAL1G141), EC 3.1.1.5
   1-Acyl-sn-glycero-3-phosphoglycerol (n-C14:1) + Water => Glycerophosphoglycerol + proton + tetradecenoate (n-C14:1)  (cytosol)
   Genes: SEEE0424_RS24250

165. Lysophospholipase L1 (2-acylglycerophosphoglycerol, n-C16:0) (LPLIPAL1G160), EC 3.1.1.5
   1-Acyl-sn-glycero-3-phosphoglycerol (n-C16:0) + Water => Glycerophosphoglycerol + proton + Hexadecanoate (n-C16:0)  (cytosol)
   Genes: SEEE0424_RS24250

166. Lysophospholipase L1 (2-acylglycerophosphoglycerol, n-C16:1) (LPLIPAL1G161), EC 3.1.1.5
   1-Acyl-sn-glycero-3-phosphoglycerol (n-C16:1) + Water => Glycerophosphoglycerol + proton + Hexadecenoate (n-C16:1)  (cytosol)
   Genes: SEEE0424_RS24250

167. Lysophospholipase L1 (2-acylglycerophosphoglycerol, n-C18:0) (LPLIPAL1G180), EC 3.1.1.5
   1-Acyl-sn-glycero-3-phosphoglycerol (n-C18:0) + Water => Glycerophosphoglycerol + proton + octadecanoate (n-C18:0)  (cytosol)
   Genes: SEEE0424_RS24250

168. Lysophospholipase L1 (2-acylglycerophosphoglycerol, n-C18:1) (LPLIPAL1G181), EC 3.1.1.5
   1-Acyl-sn-glycero-3-phosphoglycerol (n-C18:1) + Water => Glycerophosphoglycerol + proton + octadecenoate (n-C18:1)  (cytosol)
   Genes: SEEE0424_RS24250

169. Lysophospholipase L2 (2-acylglycerophosphotidate, n-C12:0) (LPLIPAL2A120), EC 3.1.1.5
   2-dodecanoyl-sn-glycerol 3-phosphate + Water => laurate + Glycerol 3-phosphate + 2 proton  (cytosol)
   Genes: SEEE0424_RS24250

170. Lysophospholipase L2 (2-acylglycerophosphotidate, n-C14:0) (LPLIPAL2A140), EC 3.1.1.5
   2-tetradecanoyl-sn-glycerol 3-phosphate + Water => Glycerol 3-phosphate + 2 proton + tetradecanoate (n-C14:0)  (cytosol)
   Genes: SEEE0424_RS24250

171. Lysophospholipase L2 (2-acylglycerophosphotidate, n-C14:1) (LPLIPAL2A141), EC 3.1.1.5
   2-tetradec-7-enoyl-sn-glycerol 3-phosphate + Water => Glycerol 3-phosphate + 2 proton + tetradecenoate (n-C14:1)  (cytosol)
   Genes: SEEE0424_RS24250

172. Lysophospholipase L2 (2-acylglycerophosphotidate, n-C16:0) (LPLIPAL2A160), EC 3.1.1.5
   2-hexadecanoyl-sn-glycerol 3-phosphate + Water => Glycerol 3-phosphate + 2 proton + Hexadecanoate (n-C16:0)  (cytosol)
   Genes: SEEE0424_RS24250

173. Lysophospholipase L2 (2-acylglycerophosphotidate, n-C16:1) (LPLIPAL2A161), EC 3.1.1.5
   2-hexadec-9-enoyl-sn-glycerol 3-phosphate + Water => Glycerol 3-phosphate + 2 proton + Hexadecenoate (n-C16:1)  (cytosol)
   Genes: SEEE0424_RS24250

174. Lysophospholipase L2 (2-acylglycerophosphotidate, n-C18:0) (LPLIPAL2A180), EC 3.1.1.5
   2-octadecanoyl-sn-glycerol 3-phosphate + Water => Glycerol 3-phosphate + 2 proton + octadecanoate (n-C18:0)  (cytosol)
   Genes: SEEE0424_RS24250

175. Lysophospholipase L2 (2-acylglycerophosphotidate, n-C18:1) (LPLIPAL2A181), EC 3.1.1.5
   2-octadec-11-enoyl-sn-glycerol 3-phosphate + Water => Glycerol 3-phosphate + 2 proton + octadecenoate (n-C18:1)  (cytosol)
   Genes: SEEE0424_RS24250

176. Lysophospholipase L2 (2-acylglycerophosphoethanolamine, n-C12:0) (LPLIPAL2E120), EC 3.1.1.5
   2-Acyl-sn-glycero-3-phosphoethanolamine (n-C12:0) + Water => laurate + sn-Glycero-3-phosphoethanolamine + proton  (cytosol)
   Genes: SEEE0424_RS24250

177. Lysophospholipase L2 (2-acylglycerophosphoethanolamine, n-C14:0) (LPLIPAL2E140), EC 3.1.1.5
   2-Acyl-sn-glycero-3-phosphoethanolamine (n-C14:0) + Water => sn-Glycero-3-phosphoethanolamine + proton + tetradecanoate (n-C14:0)  (cytosol)
   Genes: SEEE0424_RS24250

178. Lysophospholipase L2 (2-acylglycerophosphoethanolamine, n-C14:1) (LPLIPAL2E141), EC 3.1.1.5
   2-Acyl-sn-glycero-3-phosphoethanolamine (n-C14:1) + Water => sn-Glycero-3-phosphoethanolamine + proton + tetradecenoate (n-C14:1)  (cytosol)
   Genes: SEEE0424_RS24250

179. Lysophospholipase L2 (2-acylglycerophosphoethanolamine, n-C16:0) (LPLIPAL2E160), EC 3.1.1.5
   2-Acyl-sn-glycero-3-phosphoethanolamine (n-C16:0) + Water => sn-Glycero-3-phosphoethanolamine + proton + Hexadecanoate (n-C16:0)  (cytosol)
   Genes: SEEE0424_RS24250

180. Lysophospholipase L2 (2-acylglycerophosphoethanolamine, n-C16:1) (LPLIPAL2E161), EC 3.1.1.5
   2-Acyl-sn-glycero-3-phosphoethanolamine (n-C16:1) + Water => sn-Glycero-3-phosphoethanolamine + proton + Hexadecenoate (n-C16:1)  (cytosol)
   Genes: SEEE0424_RS24250

181. Lysophospholipase L2 (2-acylglycerophosphoethanolamine, n-C18:0) (LPLIPAL2E180), EC 3.1.1.5
   2-Acyl-sn-glycero-3-phosphoethanolamine (n-C18:0) + Water => sn-Glycero-3-phosphoethanolamine + proton + octadecanoate (n-C18:0)  (cytosol)
   Genes: SEEE0424_RS24250

182. Lysophospholipase L2 (2-acylglycerophosphoethanolamine, n-C18:1) (LPLIPAL2E181), EC 3.1.1.5
   2-Acyl-sn-glycero-3-phosphoethanolamine (n-C18:1) + Water => sn-Glycero-3-phosphoethanolamine + proton + octadecenoate (n-C18:1)  (cytosol)
   Genes: SEEE0424_RS24250

183. Lysophospholipase L2 (2-acylglycerophosphoglycerol, n-C12:0) (LPLIPAL2G120), EC 3.1.1.5
   2-Acyl-sn-glycero-3-phosphoglycerol (n-C12:0) + Water => laurate + Glycerophosphoglycerol + proton  (cytosol)
   Genes: SEEE0424_RS24250

184. Lysophospholipase L2 (2-acylglycerophosphoglycerol, n-C14:0) (LPLIPAL2G140), EC 3.1.1.5
   2-Acyl-sn-glycero-3-phosphoglycerol (n-C14:0) + Water => Glycerophosphoglycerol + proton + tetradecanoate (n-C14:0)  (cytosol)
   Genes: SEEE0424_RS24250

185. Lysophospholipase L2 (2-acylglycerophosphoglycerol, n-C14:1) (LPLIPAL2G141), EC 3.1.1.5
   2-Acyl-sn-glycero-3-phosphoglycerol (n-C14:1) + Water => Glycerophosphoglycerol + proton + tetradecenoate (n-C14:1)  (cytosol)
   Genes: SEEE0424_RS24250

186. Lysophospholipase L2 (2-acylglycerophosphoglycerol, n-C16:0) (LPLIPAL2G160), EC 3.1.1.5
   2-Acyl-sn-glycero-3-phosphoglycerol (n-C16:0) + Water => Glycerophosphoglycerol + proton + Hexadecanoate (n-C16:0)  (cytosol)
   Genes: SEEE0424_RS24250

187. Lysophospholipase L2 (2-acylglycerophosphoglycerol, n-C16:1) (LPLIPAL2G161), EC 3.1.1.5
   2-Acyl-sn-glycero-3-phosphoglycerol (n-C16:1) + Water => Glycerophosphoglycerol + proton + Hexadecenoate (n-C16:1)  (cytosol)
   Genes: SEEE0424_RS24250

188. Lysophospholipase L2 (2-acylglycerophosphoglycerol, n-C18:0) (LPLIPAL2G180), EC 3.1.1.5
   2-Acyl-sn-glycero-3-phosphoglycerol (n-C18:0) + Water => Glycerophosphoglycerol + proton + octadecanoate (n-C18:0)  (cytosol)
   Genes: SEEE0424_RS24250

189. Lysophospholipase L2 (2-acylglycerophosphoglycerol, n-C18:1) (LPLIPAL2G181), EC 3.1.1.5
   2-Acyl-sn-glycero-3-phosphoglycerol (n-C18:1) + Water => Glycerophosphoglycerol + proton + octadecenoate (n-C18:1)  (cytosol)
   Genes: SEEE0424_RS24250